Reactions with no subsystem in an organism or community that the file does not name (part 47 of 55)
Subsystem of kbase_com (YunliEricHsieh/IMIC), a genome-scale metabolic model of an organism or community that the file does not name. It holds 17801 reactions and 8710 genes.

reaction | equation | compartment | EC | gene rule | PMID
MNXR97079_c2 | MNXM3 + MNXM625 -> MNXM1 + MNXM40333 + MNXM432 | cytosol_2 | - | HLX44_RS12665 | -
MNXR103098_c2 | MNXM1 + MNXM730898 -> MNXM13 + MNXM373 | cytosol_2 | - | HLX44_RS11240 and HLX44_RS03830 | -
MNXR190696_c2 | MNXM3 + MNXM373 -> MNXM11 + MNXM1104543 | cytosol_2 | - | HLX44_RS05170 and HLX44_RS15835 | -
MNXR190944_c2 | MNXM3 + MNXM1104543 -> MNXM1 + MNXM40333 + MNXM727276 | cytosol_2 | - | HLX44_RS17235 | -
MNXR190583_c2 | MNXM1 + MNXM1102072 -> MNXM13 + MNXM1103325 | cytosol_2 | - | HLX44_RS03590 | -
MNXR190686_c2 | MNXM118 + MNXM1103325 -> MNXM1 + MNXM1101977 + MNXM124 | cytosol_2 | - | HLX44_RS07275 | -
MNXR191995_c2 | H2O + MNXM1101977 -> MNXM168 + MNXM729972 | cytosol_2 | - | HLX44_RS03785 and HLX44_RS13355 | -
MNXR190607_c2 | MNXM1104453 + MNXM168 -> MNXM1 + MNXM11 + MNXM728294 | cytosol_2 | - | HLX44_RS20545 | -
MNXR97804_c2 | MNXM1 + MNXM3 + MNXM257 -> MNXM40333 + MNXM152 | cytosol_2 | - | HLX44_RS19490 or HLX44_RS17605 | -
MNXR97804_c2_r | MNXM40333 + MNXM152 -> MNXM1 + MNXM3 + MNXM257 | cytosol_2 | - | HLX44_RS01205 or (HLX44_RS17375 and HLX44_RS16390 and HLX44_RS01080 and HLX44_RS04730 and HLX44_RS03975 and HLX44_RS11950) | -
MNXR134869_c2 | MNXM1 + MNXM738702 + MNXM9655 -> MNXM5 + MNXM9653 | cytosol_2 | - | HLX44_RS12290 | -
MNXR100699_c2 | MNXM5 + MNXM736064 -> 2 MNXM1 + MNXM738702 + MNXM848 | cytosol_2 | - | HLX44_RS21985 | -
MNXR173045_c2 | MNXM1 + MNXM738702 + MNXM1103847 -> MNXM5 + MNXM734 | cytosol_2 | - | HLX44_RS15250 | -
MNXR146520_c2 | MNXM5 + MNXM1106112 -> MNXM1 + MNXM738702 + MNXM1104310 | cytosol_2 | - | HLX44_RS03785 and HLX44_RS13355 | -
MNXR146520_c2_r | MNXM1 + MNXM738702 + MNXM1104310 -> MNXM5 + MNXM1106112 | cytosol_2 | - | HLX44_RS10295 | -
MNXR97400_c2 | MNXM5 + MNXM281 -> MNXM1 + MNXM738702 + MNXM617 | cytosol_2 | - | HLX44_RS18280 | -
MNXR134923_c2 | MNXM1 + MNXM738702 + MNXM9685 -> MNXM5 + MNXM9683 | cytosol_2 | - | HLX44_RS07275 | -
MNXR100904_c2 | MNXM5 + MNXM734 -> MNXM1 + MNXM738702 + MNXM1638 | cytosol_2 | - | HLX44_RS06005 and HLX44_RS06010 and HLX44_RS06015 | -
MNXR100904_c2_r | MNXM1 + MNXM738702 + MNXM1638 -> MNXM5 + MNXM734 | cytosol_2 | - | (HLX44_RS13920 and HLX44_RS13925) or (HLX44_RS05415 and HLX44_RS14795) | -
MNXR100291_c2 | 2 MNXM741173 + MNXM5 -> MNXM1 + MNXM20 + MNXM738702 + MNXM37 | cytosol_2 | - | HLX44_RS10295 | -
MNXR140333_c2 | MNXM1 + MNXM735438 + MNXM739527 + MNXM738702 -> H2O + MNXM5 + MNXM727822 | cytosol_2 | - | HLX44_RS03620 | -
MNXR95898_c2 | MNXM5 + MNXM1178 -> MNXM1 + MNXM738702 + MNXM1532 | cytosol_2 | - | HLX44_RS02725 | -
MNXR114610_c2 | 2 MNXM1 + MNXM1101289 + MNXM2758 -> MNXM13 + MNXM11 + MNXM662 | cytosol_2 | - | HLX44_RS07790 or HLX44_RS05330 | -
MNXR113383_c2 | MNXM1 + H2O + MNXM4998 -> MNXM1104899 + MNXM729302 | cytosol_2 | - | - | -
MNXR188235_c2 | MNXM1104899 + MNXM3 -> MNXM1 + MNXM40333 + MNXM1104391 | cytosol_2 | - | HLX44_RS09065 | -
MNXR142626_c2_r | 4 MNXM1 + MNXM10 + 2 MNXM39 + MNXM1104391 -> MNXM8 + H2O + MNXM1105983 | cytosol_2 | - | HLX44_RS12290 | -
MNXR175676_c2 | MNXM1105983 + MNXM1102072 -> MNXM1 + MNXM738804 + MNXM39 + MNXM1104391 + MNXM1103313 + MNXM726638 | cytosol_2 | - | HLX44_RS01265 or HLX44_RS01275 | -
MNXR175676_c2_r | MNXM1 + MNXM738804 + MNXM39 + MNXM1104391 + MNXM1103313 + MNXM726638 -> MNXM1105983 + MNXM1102072 | cytosol_2 | - | - | -
MNXR122271_c2 | MNXM1102072 + MNXM1103553 + MNXM36 -> MNXM1 + MNXM738804 + MNXM1100966 + MNXM1103313 + MNXM8975 | cytosol_2 | - | HLX44_RS16795 | -
MNXR190076_c2 | MNXM1 + MNXM3054 + MNXM726092 -> H2O + MNXM728294 + MNXM1104368 | cytosol_2 | - | HLX44_RS10330 | -
MNXR114873_c2 | MNXM1103553 + MNXM1104368 -> MNXM11 + MNXM11740 | cytosol_2 | - | - | -
MNXR140619_c2 | MNXM1 + MNXM1104368 + MNXM1193 -> H2O + MNXM1101269 | cytosol_2 | - | - | -
MNXR140619_c2_r | H2O + MNXM1101269 -> MNXM1 + MNXM1104368 + MNXM1193 | cytosol_2 | - | - | -
MNXR178013_c2 | MNXM1 + 2 H2O + MNXM2758 + MNXM727945 -> MNXM622 + MNXM1984 + MNXM730271 | cytosol_2 | - | HLX44_RS03490 | -
MNXR176056_c2 | MNXM1 + MNXM738702 + MNXM727019 -> MNXM5 + MNXM727159 | cytosol_2 | - | HLX44_RS03490 | -
MNXR134418_c2 | MNXM5 + MNXM480 -> MNXM1 + MNXM738702 + MNXM807 | cytosol_2 | - | HLX44_RS03785 and HLX44_RS13355 | -
MNXR112805_c2 | MNXM1 + H2O + MNXM1099 -> MNXM729302 + MNXM1178 | cytosol_2 | - | HLX44_RS14700 | -
MNXR144972_c2_r | MNXM1 + MNXM10 + MNXM20 + MNXM729302 -> MNXM8 + H2O + MNXM741173 | cytosol_2 | - | HLX44_RS02305 | -
MNXR100277_c2 | MNXM3 + MNXM741173 -> MNXM40333 + MNXM1280 | cytosol_2 | - | HLX44_RS05170 and HLX44_RS15835 | -
MNXR191953_c2_r | MNXM1 + MNXM40333 + MNXM1105858 -> MNXM3 + MNXM1137670 | cytosol_2 | - | HLX44_RS06395 | -
MNXR191953_c2 | MNXM3 + MNXM1137670 -> MNXM1 + MNXM40333 + MNXM1105858 | cytosol_2 | - | HLX44_RS14665 | -
MNXR192042_c2_r | MNXM1137670 + MNXM1105858 -> H2O + MNXM448 | cytosol_2 | - | HLX44_RS19035 or HLX44_RS06845 or HLX44_RS16675 | -
MNXR192042_c2 | H2O + MNXM448 -> MNXM1137670 + MNXM1105858 | cytosol_2 | - | HLX44_RS05330 | -
MNXR190490_c2_r | MNXM1105858 + MNXM376 -> H2O + MNXM2806 | cytosol_2 | - | HLX44_RS17250 | -
MNXR109344_c2 | H2O + MNXM2806 -> MNXM1105856 + MNXM376 | cytosol_2 | - | HLX44_RS20205 | -
MNXR136759_c2 | 2 MNXM1107903 + MNXM376 -> H2O + MNXM738430 + MNXM740100 | cytosol_2 | - | HLX44_RS09070 | -
MNXR136759_c2_r | H2O + MNXM738430 + MNXM740100 -> 2 MNXM1107903 + MNXM376 | cytosol_2 | - | HLX44_RS08870 | -
MNXR190490_c2 | H2O + MNXM2806 -> MNXM1105858 + MNXM376 | cytosol_2 | - | HLX44_RS15365 and HLX44_RS05475 | -
MNXR145962_c2_r | MNXM1105858 -> MNXM1106068 | cytosol_2 | - | HLX44_RS07240 | -
MNXR152166_c2 | MNXM1101474 + MNXM1106068 -> MNXM11 + MNXM1104702 | cytosol_2 | - | HLX44_RS16835 or HLX44_RS01285 or (HLX44_RS02130 and HLX44_RS13640) | -
MNXR145962_c2 | MNXM1106068 -> MNXM1105858 | cytosol_2 | - | HLX44_RS01100 | -
MNXR146755_c2 | MNXM1137670 -> MNXM729613 | cytosol_2 | - | HLX44_RS08870 | -
MNXR106668_c2 | MNXM3 + MNXM729613 -> MNXM1 + MNXM40333 + MNXM1107898 | cytosol_2 | - | HLX44_RS16825 | -
MNXR150756_c2 | MNXM1 + MNXM738702 + MNXM725938 -> MNXM5 + MNXM725916 | cytosol_2 | - | - | -
MNXR146530_c2 | MNXM5 + MNXM741334 -> MNXM1 + MNXM738702 + MNXM729079 | cytosol_2 | - | HLX44_RS05170 and HLX44_RS15835 | -
MNXR114031_c2 | 2 MNXM1 + MNXM1101289 + MNXM4961 -> MNXM13 + MNXM11 + MNXM662 | cytosol_2 | - | - | -
MNXR117067_c2 | 4 MNXM1 + MNXM735438 + 4 MNXM2255 -> 2 H2O + 4 MNXM3654 | cytosol_2 | - | - | -
MNXR117066_c2 | 6 H2O + MNXM735438 + 4 MNXM3654 -> 12 MNXM1 + 4 MNXM12197 | cytosol_2 | - | - | -
MNXR117066_c2_r | 12 MNXM1 + 4 MNXM12197 -> 6 H2O + MNXM735438 + 4 MNXM3654 | cytosol_2 | - | - | -
MNXR117067_c2_r | 2 H2O + 4 MNXM3654 -> 4 MNXM1 + MNXM735438 + 4 MNXM2255 | cytosol_2 | - | - | -
MNXR99877_c2_r | MNXM1 + MNXM738702 + MNXM77 -> MNXM5 + MNXM66 | cytosol_2 | - | HLX44_RS14100 | -
MNXR148597_c2 | H2O + MNXM5 + MNXM480 -> MNXM1 + MNXM738702 + MNXM1137652 | cytosol_2 | - | HLX44_RS02275 | -
MNXR113514_c2_r | MNXM1 + H2O + MNXM1137652 -> MNXM23 + MNXM361 | cytosol_2 | - | HLX44_RS03950 | -
MNXR113514_c2 | MNXM23 + MNXM361 -> MNXM1 + H2O + MNXM1137652 | cytosol_2 | - | HLX44_RS02275 | -
MNXR148597_c2_r | MNXM1 + MNXM738702 + MNXM1137652 -> H2O + MNXM5 + MNXM480 | cytosol_2 | - | HLX44_RS13505 | -
MNXR108727_c2 | MNXM8 + H2O + MNXM480 -> MNXM1 + MNXM10 + MNXM1137652 | cytosol_2 | - | HLX44_RS12990 | -
MNXR97263_c2_r | MNXM1 + MNXM10 + MNXM3482 -> MNXM8 + MNXM3460 | cytosol_2 | - | HLX44_RS09755 | -
MNXR144972_c2 | MNXM8 + H2O + MNXM741173 -> MNXM1 + MNXM10 + MNXM20 + MNXM729302 | cytosol_2 | - | HLX44_RS04825 | -
MNXR147964_c2_r | MNXM1 + MNXM10 + MNXM735455 -> MNXM8 + MNXM1281 | cytosol_2 | - | HLX44_RS07275 | -
MNXR105183_c2 | MNXM8 + H2O + MNXM199 -> MNXM1 + MNXM10 + MNXM729302 + MNXM732866 | cytosol_2 | - | HLX44_RS16725 | -
MNXR100682_c2_r | MNXM1 + MNXM10 + MNXM475 -> MNXM8 + MNXM732052 | cytosol_2 | - | HLX44_RS07930 | -
MNXR100325_c2 | MNXM8 + MNXM732052 -> MNXM1 + MNXM392 + MNXM10 | cytosol_2 | - | HLX44_RS07490 | -
MNXR100735_c2_r | MNXM1 + MNXM10 + MNXM361 -> MNXM8 + MNXM353 | cytosol_2 | - | HLX44_RS19035 or HLX44_RS06845 or HLX44_RS16675 | -
MNXR100737_c2 | MNXM3 + MNXM353 -> MNXM1 + MNXM40333 + MNXM1334 | cytosol_2 | - | HLX44_RS01205 or (HLX44_RS17375 and HLX44_RS16390 and HLX44_RS01080 and HLX44_RS04730 and HLX44_RS03975 and HLX44_RS11950) | -
MNXR104846_c2 | H2O + MNXM1334 -> MNXM9 + MNXM142 | cytosol_2 | - | HLX44_RS05330 | -
MNXR104714_c2 | MNXM142 -> MNXM729302 + MNXM159 | cytosol_2 | - | HLX44_RS06615 | -
MNXR105183_c2_r | MNXM1 + MNXM10 + MNXM729302 + MNXM732866 -> MNXM8 + H2O + MNXM199 | cytosol_2 | - | HLX44_RS03005 and HLX44_RS18895 | -
MNXR96230_c2 | MNXM20 + MNXM199 -> MNXM741173 + MNXM732866 | cytosol_2 | - | HLX44_RS21215 | -
MNXR105217_c2_r | MNXM732866 + MNXM1105732 -> MNXM23 + MNXM199 | cytosol_2 | - | HLX44_RS05330 | -
MNXR188625_c2 | MNXM8 + MNXM727276 + MNXM23 -> MNXM13 + MNXM10 + MNXM1104266 | cytosol_2 | - | - | -
MNXR107038_c2_r | MNXM1 + MNXM10 + MNXM728418 -> MNXM8 + MNXM1105026 | cytosol_2 | - | HLX44_RS09280 and HLX44_RS06720 | -
MNXR134274_c2_r | MNXM1105026 -> MNXM1137670 | cytosol_2 | - | HLX44_RS21555 or (HLX44_RS10715 and HLX44_RS11815 and HLX44_RS15390 and HLX44_RS17875) | -
MNXR134274_c2 | MNXM1137670 -> MNXM1105026 | cytosol_2 | - | HLX44_RS08010 or HLX44_RS08010 | -
MNXR132724_c2_r | MNXM1137670 + MNXM1108176 -> H2O + MNXM1104434 | cytosol_2 | - | HLX44_RS05395 and HLX44_RS08905 | -
MNXR132724_c2 | H2O + MNXM1104434 -> MNXM1137670 + MNXM1108176 | cytosol_2 | - | HLX44_RS08870 | -
MNXR188421_c2_r | MNXM1137670 + MNXM1104527 -> H2O + MNXM1104617 | cytosol_2 | - | HLX44_RS08645 | -
MNXR188421_c2 | H2O + MNXM1104617 -> MNXM1137670 + MNXM1104527 | cytosol_2 | - | HLX44_RS09780 and HLX44_RS09775 | -
MNXR145626_c2_r | MNXM1137670 + MNXM1093344 -> H2O + MNXM1104130 | cytosol_2 | - | HLX44_RS13575 | -
MNXR145626_c2 | H2O + MNXM1104130 -> MNXM1137670 + MNXM1093344 | cytosol_2 | - | HLX44_RS17505 and HLX44_RS20540 and HLX44_RS19200 | -
MNXR95752_c2 | MNXM8 + H2O + MNXM2212 -> 2 MNXM1 + MNXM10 + MNXM29 | cytosol_2 | - | HLX44_RS09770 | -
MNXR189677_c2_r | MNXM1 + MNXM10 + MNXM1102164 -> MNXM8 + MNXM1105941 | cytosol_2 | - | HLX44_RS08870 | -
MNXR152688_c2 | MNXM8 + H2O + MNXM1107920 -> 2 MNXM1 + MNXM10 + MNXM727084 | cytosol_2 | - | HLX44_RS19510 | -
MNXR146428_c2_r | 2 MNXM1 + MNXM10 + MNXM740871 -> MNXM8 + MNXM739345 | cytosol_2 | - | HLX44_RS06615 | -
MNXR100304_c2 | MNXM8 + H2O + MNXM69 -> 2 MNXM1 + MNXM10 + MNXM291 | cytosol_2 | - | HLX44_RS05415 and HLX44_RS14795 | -
MNXR138245_c2_r | MNXM1 + MNXM10 + MNXM1709 -> MNXM8 + MNXM440 | cytosol_2 | - | HLX44_RS09810 | -
MNXR152949_c2 | MNXM8 + H2O + MNXM1745 -> 2 MNXM1 + MNXM10 + MNXM728089 | cytosol_2 | - | HLX44_RS05760 | -
MNXR152100_c2_r | 3 MNXM1 + 2 MNXM10 + MNXM1105744 -> 2 MNXM8 + H2O + MNXM1101258 | cytosol_2 | - | HLX44_RS21040 | -
MNXR151539_c2_r | MNXM1101258 -> MNXM1104529 | cytosol_2 | - | HLX44_RS15150 | -
MNXR152763_c2 | MNXM1104529 + MNXM733032 -> MNXM1104823 + MNXM1101902 | cytosol_2 | - | HLX44_RS15125 and HLX44_RS10875 | -
MNXR190896_c2_r | MNXM1 + MNXM1104823 + MNXM411 -> MNXM360 + MNXM1103104 | cytosol_2 | - | HLX44_RS11095 and HLX44_RS05355 | -
MNXR188986_c2 | MNXM3 + MNXM1103104 -> MNXM1 + MNXM40333 + MNXM1104823 | cytosol_2 | - | HLX44_RS19785 | -
MNXR145902_c2_r | MNXM1104823 + MNXM732762 -> MNXM733032 + MNXM732168 | cytosol_2 | - | HLX44_RS05330 | -
MNXR145902_c2 | MNXM733032 + MNXM732168 -> MNXM1104823 + MNXM732762 | cytosol_2 | - | HLX44_RS15045 | -
MNXR190954_c2_r | MNXM1 + MNXM1104823 + MNXM572 -> MNXM1103104 + MNXM452 | cytosol_2 | - | HLX44_RS10700 | -
MNXR190896_c2 | MNXM360 + MNXM1103104 -> MNXM1 + MNXM1104823 + MNXM411 | cytosol_2 | - | HLX44_RS06610 | -
MNXR189906_c2_r | MNXM1 + MNXM1104823 + MNXM1104559 -> MNXM1103104 + MNXM1103428 | cytosol_2 | - | HLX44_RS03590 | -
MNXR190954_c2 | MNXM1103104 + MNXM452 -> MNXM1 + MNXM1104823 + MNXM572 | cytosol_2 | - | HLX44_RS03590 | -
MNXR101882_c2_r | MNXM1 + MNXM40333 + MNXM5 -> MNXM8 + MNXM3 | cytosol_2 | - | HLX44_RS00620 and HLX44_RS01675 | -
MNXR106405_c2 | MNXM3 + MNXM56896 -> MNXM40333 + MNXM92861 | cytosol_2 | - | HLX44_RS14060 | -
MNXR190870_c2_r | MNXM40333 + MNXM1102191 -> MNXM1 + MNXM3 + MNXM1103302 | cytosol_2 | - | HLX44_RS05170 and HLX44_RS15835 | -
MNXR136292_c2_r | 24 MNXM1 + 24 MNXM1103302 + MNXM5623 -> 24 MNXM740148 + MNXM6241 | cytosol_2 | - | HLX44_RS11455 or HLX44_RS11450 | -
MNXR136292_c2 | 24 MNXM740148 + MNXM6241 -> 24 MNXM1 + 24 MNXM1103302 + MNXM5623 | cytosol_2 | - | HLX44_RS09770 | -
MNXR136289_c2_r | 24 MNXM1 + 24 MNXM1103302 + MNXM5622 -> 24 MNXM740148 + MNXM6240 | cytosol_2 | - | HLX44_RS21500 | -
MNXR136289_c2 | 24 MNXM740148 + MNXM6240 -> 24 MNXM1 + 24 MNXM1103302 + MNXM5622 | cytosol_2 | - | - | -
MNXR190882_c2_r | MNXM1 + MNXM1103302 + MNXM735047 -> MNXM1104207 + MNXM286 | cytosol_2 | - | HLX44_RS21215 | -
MNXR189000_c2 | MNXM1104207 + MNXM1101474 -> MNXM1 + MNXM1102128 + MNXM1103302 | cytosol_2 | - | HLX44_RS02710 | -
MNXR136308_c2_r | 24 MNXM1102128 + MNXM8777 -> 24 MNXM1104529 + MNXM5797 | cytosol_2 | - | HLX44_RS07340 | -
MNXR136305_c2 | 24 MNXM1104529 + MNXM5933 -> 24 MNXM1102128 + MNXM9122 | cytosol_2 | - | HLX44_RS03165 or HLX44_RS03150 | -
MNXR136311_c2 | 24 MNXM1104529 + MNXM5793 -> 24 MNXM1102128 + MNXM8765 | cytosol_2 | - | HLX44_RS05330 | -
MNXR136304_c2 | 24 MNXM1104529 + MNXM5827 -> 24 MNXM1102128 + MNXM8894 | cytosol_2 | - | HLX44_RS05330 | -
MNXR136308_c2 | 24 MNXM1104529 + MNXM5797 -> 24 MNXM1102128 + MNXM8777 | cytosol_2 | - | HLX44_RS01380 and HLX44_RS09345 and HLX44_RS06815 and HLX44_RS10720 | -
MNXR136317_c2 | 24 MNXM3 + 24 MNXM1105731 + MNXM5797 -> 48 MNXM1 + 24 MNXM11 + 24 MNXM728294 + MNXM8775 | cytosol_2 | - | HLX44_RS15790 | -
MNXR135851_c2_r | MNXM1 + MNXM734941 + MNXM900 -> H2O + MNXM147671 | cytosol_2 | - | HLX44_RS04545 or HLX44_RS14355 | -
MNXR135851_c2 | H2O + MNXM147671 -> MNXM1 + MNXM734941 + MNXM900 | cytosol_2 | - | HLX44_RS10325 | -
MNXR101162_c2_r | 2 MNXM1 + MNXM66 + MNXM402 -> H2O + MNXM5461 | cytosol_2 | - | HLX44_RS05330 | -
MNXR101162_c2 | H2O + MNXM5461 -> 2 MNXM1 + MNXM66 + MNXM402 | cytosol_2 | - | HLX44_RS03130 and HLX44_RS03120 | -
MNXR145718_c2_r | MNXM1 + MNXM738702 + MNXM1102150 -> MNXM5 + MNXM1104393 | cytosol_2 | - | HLX44_RS09865 | -
MNXR145582_c2 | MNXM123 + MNXM1104393 -> MNXM738804 + MNXM1103936 | cytosol_2 | - | HLX44_RS03590 | -
MNXR188117_c2_r | MNXM737787 + MNXM1103936 -> H2O + MNXM29 + MNXM1102150 | cytosol_2 | - | HLX44_RS08870 | -
MNXR188916_c2 | MNXM1102150 + MNXM234 -> MNXM257 + MNXM281 | cytosol_2 | - | HLX44_RS02265 | -
MNXR102035_c2 | H2O + MNXM257 -> MNXM9 + MNXM420 | cytosol_2 | - | HLX44_RS16870 and HLX44_RS00445 | -
MNXR146176_c2 | MNXM9 + MNXM647 -> MNXM1108138 + MNXM733114 | cytosol_2 | - | HLX44_RS10925 | -
MNXR146176_c2_r | MNXM1108138 + MNXM733114 -> MNXM9 + MNXM647 | cytosol_2 | - | HLX44_RS15625 | -
MNXR153330_c2 | MNXM3 + MNXM647 -> MNXM1 + MNXM40333 + MNXM736654 | cytosol_2 | - | HLX44_RS09870 | -
MNXR101141_c2_r | MNXM1 + MNXM66 + MNXM402 -> H2O + MNXM1103432 | cytosol_2 | - | HLX44_RS21500 | -
MNXR135865_c2_r | 2 MNXM1 + MNXM66 + MNXM65309 -> H2O + MNXM5480 | cytosol_2 | - | HLX44_RS21040 | -
MNXR135865_c2 | H2O + MNXM5480 -> 2 MNXM1 + MNXM66 + MNXM65309 | cytosol_2 | - | HLX44_RS18835 and HLX44_RS18840 | -
MNXR135880_c2_r | MNXM1 + MNXM734941 + MNXM402 -> H2O + MNXM146494 | cytosol_2 | - | HLX44_RS16630 | -
MNXR135880_c2 | H2O + MNXM146494 -> MNXM1 + MNXM734941 + MNXM402 | cytosol_2 | - | HLX44_RS09865 | -
MNXR135846_c2_r | 2 MNXM1 + MNXM66 + MNXM65309 -> H2O + MNXM732146 | cytosol_2 | - | HLX44_RS11245 and HLX44_RS06135 | -
MNXR135846_c2 | H2O + MNXM732146 -> 2 MNXM1 + MNXM66 + MNXM65309 | cytosol_2 | - | HLX44_RS03790 and HLX44_RS19760 | -
MNXR95613_c2_r | MNXM1 + MNXM73 + MNXM436 -> MNXM23 + MNXM344 | cytosol_2 | - | HLX44_RS14975 and HLX44_RS16325 | -
MNXR95618_c2_r | MNXM29 + MNXM23 -> MNXM69 + MNXM1105732 | cytosol_2 | - | HLX44_RS01340 | -
MNXR154530_c2 | MNXM8 + H2O + MNXM1105732 -> MNXM1 + MNXM10 + MNXM729302 + MNXM23 | cytosol_2 | - | HLX44_RS18175 or HLX44_RS18165 | -
MNXR100304_c2_r | 2 MNXM1 + MNXM10 + MNXM291 -> MNXM8 + H2O + MNXM69 | cytosol_2 | - | HLX44_RS09805 and HLX44_RS10915 | -
MNXR146938_c2_r | MNXM23 + MNXM69 -> MNXM894 | cytosol_2 | - | HLX44_RS01205 or (HLX44_RS01080 and HLX44_RS16390 and HLX44_RS17375 and HLX44_RS04730 and HLX44_RS03975 and HLX44_RS11950) | -
MNXR146938_c2 | MNXM894 -> MNXM23 + MNXM69 | cytosol_2 | - | HLX44_RS19775 | -
MNXR145548_c2_r | MNXM25 + MNXM23 -> MNXM1104204 | cytosol_2 | - | HLX44_RS12655 | -
MNXR145622_c2 | MNXM1104204 -> H2O + MNXM1792 | cytosol_2 | - | HLX44_RS18945 | -
MNXR95696_c2_r | MNXM23 + MNXM331 -> MNXM20 + MNXM1105731 | cytosol_2 | - | HLX44_RS05075 | -
MNXR136318_c2 | 24 MNXM3 + 24 MNXM1105731 + MNXM5794 -> 48 MNXM1 + 24 MNXM11 + 24 MNXM728294 + MNXM8770 | cytosol_2 | - | HLX44_RS17065 and HLX44_RS08810 | -
MNXR145467_c2_r | MNXM1 + MNXM734941 + MNXM108 -> H2O + MNXM34810 | cytosol_2 | - | HLX44_RS19035 or HLX44_RS06845 or HLX44_RS16675 | -
MNXR145467_c2 | H2O + MNXM34810 -> MNXM1 + MNXM734941 + MNXM108 | cytosol_2 | - | HLX44_RS01285 or HLX44_RS16835 | -
MNXR145465_c2_r | 2 MNXM1 + MNXM66 + MNXM108 -> H2O + MNXM732966 | cytosol_2 | - | HLX44_RS10295 | -
MNXR101165_c2_r | 2 MNXM1 + MNXM66 + MNXM108 -> H2O + MNXM5465 | cytosol_2 | - | HLX44_RS19035 or HLX44_RS06845 or HLX44_RS16675 | -
MNXR101165_c2 | H2O + MNXM5465 -> 2 MNXM1 + MNXM66 + MNXM108 | cytosol_2 | - | HLX44_RS14305 | -
MNXR135857_c2_r | MNXM1 + MNXM1106891 + MNXM108 -> H2O + MNXM147675 | cytosol_2 | - | HLX44_RS10795 and HLX44_RS09850 | -
MNXR135857_c2 | H2O + MNXM147675 -> MNXM1 + MNXM1106891 + MNXM108 | cytosol_2 | - | HLX44_RS16485 or (HLX44_RS16490 and HLX44_RS11575) or (HLX44_RS16495 and HLX44_RS11565) or HLX44_RS11570 | -
MNXR135888_c2_r | MNXM1 + MNXM1106891 + MNXM108 -> H2O + MNXM146342 | cytosol_2 | - | HLX44_RS05170 and HLX44_RS15835 | -
MNXR135888_c2 | H2O + MNXM146342 -> MNXM1 + MNXM1106891 + MNXM108 | cytosol_2 | - | HLX44_RS07980 or HLX44_RS07985 | -
MNXR135850_c2_r | MNXM1 + MNXM734941 + MNXM108 -> H2O + MNXM6600 | cytosol_2 | - | HLX44_RS05170 and HLX44_RS15835 | -
MNXR135850_c2 | H2O + MNXM6600 -> MNXM1 + MNXM734941 + MNXM108 | cytosol_2 | - | HLX44_RS13575 | -
MNXR135858_c2_r | MNXM1 + MNXM900 + MNXM1106891 -> H2O + MNXM147674 | cytosol_2 | - | HLX44_RS02895 | -
MNXR135858_c2 | H2O + MNXM147674 -> MNXM1 + MNXM900 + MNXM1106891 | cytosol_2 | - | HLX44_RS03785 and HLX44_RS13355 | -
MNXR100413_c2 | H2O + MNXM1106891 -> MNXM1 + MNXM66 + MNXM89612 | cytosol_2 | - | HLX44_RS21190 | -
MNXR135885_c2_r | MNXM1 + MNXM402 + MNXM1106891 -> H2O + MNXM146498 | cytosol_2 | - | HLX44_RS06725 | -
MNXR135885_c2 | H2O + MNXM146498 -> MNXM1 + MNXM402 + MNXM1106891 | cytosol_2 | - | HLX44_RS14975 and HLX44_RS16325 | -
MNXR135859_c2_r | MNXM1 + MNXM1106891 + MNXM236 -> H2O + MNXM147676 | cytosol_2 | - | HLX44_RS06165 | -
MNXR135859_c2 | H2O + MNXM147676 -> MNXM1 + MNXM1106891 + MNXM236 | cytosol_2 | - | HLX44_RS03390 | -
MNXR135890_c2_r | MNXM1 + MNXM1106891 + MNXM236 -> H2O + MNXM146501 | cytosol_2 | - | (HLX44_RS09280 and HLX44_RS06720) or (HLX44_RS09280 and HLX44_RS06720) | -
MNXR135890_c2 | H2O + MNXM146501 -> MNXM1 + MNXM1106891 + MNXM236 | cytosol_2 | - | HLX44_RS05330 | -
MNXR135856_c2_r | MNXM1 + MNXM1106891 + MNXM83847 -> H2O + MNXM147677 | cytosol_2 | - | HLX44_RS02475 | -
MNXR135856_c2 | H2O + MNXM147677 -> MNXM1 + MNXM1106891 + MNXM83847 | cytosol_2 | - | HLX44_RS15160 or (HLX44_RS15160 and HLX44_RS15155) or HLX44_RS15155 | -
MNXR135886_c2_r | MNXM1 + MNXM1106891 + MNXM314 -> H2O + MNXM146503 | cytosol_2 | - | HLX44_RS01220 | -
MNXR135886_c2 | H2O + MNXM146503 -> MNXM1 + MNXM1106891 + MNXM314 | cytosol_2 | - | HLX44_RS07785 | -
MNXR135891_c2_r | MNXM1 + MNXM65309 + MNXM1106891 -> H2O + MNXM146500 | cytosol_2 | - | HLX44_RS13430 | -
MNXR135891_c2 | H2O + MNXM146500 -> MNXM1 + MNXM65309 + MNXM1106891 | cytosol_2 | - | HLX44_RS21630 and HLX44_RS06865 | -
MNXR135854_c2_r | MNXM1 + MNXM402 + MNXM1106891 -> H2O + MNXM147673 | cytosol_2 | - | HLX44_RS03245 and HLX44_RS12030 and HLX44_RS18875 and HLX44_RS11185 and HLX44_RS05145 | -
MNXR135854_c2 | H2O + MNXM147673 -> MNXM1 + MNXM402 + MNXM1106891 | cytosol_2 | - | HLX44_RS12845 | -
MNXR135855_c2_r | MNXM1 + MNXM1106891 + MNXM314 -> H2O + MNXM147678 | cytosol_2 | - | HLX44_RS12070 | -
MNXR135855_c2 | H2O + MNXM147678 -> MNXM1 + MNXM1106891 + MNXM314 | cytosol_2 | - | HLX44_RS20545 | -
MNXR135860_c2_r | MNXM1 + MNXM65309 + MNXM1106891 -> H2O + MNXM6608 | cytosol_2 | - | HLX44_RS07275 | -
MNXR135860_c2 | H2O + MNXM6608 -> MNXM1 + MNXM65309 + MNXM1106891 | cytosol_2 | - | HLX44_RS10295 | -
MNXR135889_c2_r | MNXM1 + MNXM900 + MNXM1106891 -> H2O + MNXM146499 | cytosol_2 | - | HLX44_RS02275 | -
MNXR135889_c2 | H2O + MNXM146499 -> MNXM1 + MNXM900 + MNXM1106891 | cytosol_2 | - | HLX44_RS10870 | -
MNXR189541_c2_r | MNXM1 + MNXM39 + MNXM1102965 -> H2O + MNXM1103590 | cytosol_2 | - | HLX44_RS10945 | -
MNXR189541_c2 | H2O + MNXM1103590 -> MNXM1 + MNXM39 + MNXM1102965 | cytosol_2 | - | HLX44_RS07275 | -
MNXR189060_c2 | MNXM1102965 -> MNXM4269 | cytosol_2 | - | HLX44_RS08895 | -
MNXR105370_c2 | MNXM4269 -> H2O + MNXM397 | cytosol_2 | - | HLX44_RS03170 | -
MNXR151843_c2 | 3 H2O + MNXM397 -> 3 MNXM1 + 3 MNXM9 + MNXM730301 | cytosol_2 | - | HLX44_RS06400 | -
MNXR101167_c2_r | 2 MNXM1 + MNXM66 + MNXM236 -> H2O + MNXM5481 | cytosol_2 | - | HLX44_RS17695 | -
MNXR101167_c2 | H2O + MNXM5481 -> 2 MNXM1 + MNXM66 + MNXM236 | cytosol_2 | - | HLX44_RS09770 | -
MNXR97428_c2_r | MNXM1 + MNXM465 -> H2O + MNXM252 | cytosol_2 | - | HLX44_RS14310 | -
MNXR97428_c2 | H2O + MNXM252 -> MNXM1 + MNXM465 | cytosol_2 | - | HLX44_RS08275 and HLX44_RS08280 and HLX44_RS18790 | -
MNXR135884_c2_r | MNXM1 + MNXM734941 + MNXM65309 -> H2O + MNXM146496 | cytosol_2 | - | HLX44_RS05170 and HLX44_RS15835 | -
MNXR135884_c2 | H2O + MNXM146496 -> MNXM1 + MNXM734941 + MNXM65309 | cytosol_2 | - | HLX44_RS03590 | -
MNXR135881_c2_r | MNXM1 + MNXM734941 + MNXM314 -> H2O + MNXM3446 | cytosol_2 | - | HLX44_RS09365 | -
MNXR135881_c2 | H2O + MNXM3446 -> MNXM1 + MNXM734941 + MNXM314 | cytosol_2 | - | HLX44_RS12655 | -
MNXR145469_c2_r | MNXM1 + MNXM734941 + MNXM236 -> H2O + MNXM34811 | cytosol_2 | - | HLX44_RS18855 | -
MNXR145469_c2 | H2O + MNXM34811 -> MNXM1 + MNXM734941 + MNXM236 | cytosol_2 | - | HLX44_RS09365 | -
MNXR104378_c2_r | MNXM1 + MNXM738702 + MNXM611 -> MNXM5 + MNXM602 | cytosol_2 | - | HLX44_RS17760 and HLX44_RS18095 | -
MNXR134898_c2_r | MNXM5 + MNXM9694 -> MNXM1 + MNXM738702 + MNXM9695 | cytosol_2 | - | HLX44_RS09380 | -
MNXR100336_c2_r | MNXM1 + MNXM392 + MNXM738702 -> MNXM5 + MNXM732052 | cytosol_2 | - | HLX44_RS01115 | -
MNXR134956_c2_r | MNXM5 + MNXM10035 -> MNXM1 + MNXM738702 + MNXM10116 | cytosol_2 | - | HLX44_RS05330 | -
MNXR101146_c2_r | MNXM1 + MNXM66 + MNXM236 -> H2O + MNXM734212 | cytosol_2 | - | HLX44_RS08870 | -
MNXR101146_c2 | H2O + MNXM734212 -> MNXM1 + MNXM66 + MNXM236 | cytosol_2 | - | HLX44_RS16485 or (HLX44_RS16490 and HLX44_RS11575) or (HLX44_RS16495 and HLX44_RS11565) or HLX44_RS11570 | -
MNXR151670_c2_r | MNXM1 + MNXM726339 + MNXM1094288 -> MNXM1094289 + MNXM727657 | cytosol_2 | - | HLX44_RS02440 | -
MNXR152914_c2 | MNXM741334 + MNXM1094289 + MNXM739517 -> MNXM1 + MNXM26 + MNXM726339 + MNXM123 + MNXM729079 | cytosol_2 | - | HLX44_RS08000 | -
MNXR147209_c2 | MNXM737787 + MNXM123 -> H2O + MNXM729663 | cytosol_2 | - | HLX44_RS18645 | -
MNXR151548_c2 | H2O + MNXM729663 -> MNXM729302 + MNXM159 + MNXM738068 | cytosol_2 | - | HLX44_RS16165 and HLX44_RS16160 and HLX44_RS16155 | -
MNXR101969_c2_r | MNXM729302 + MNXM1108016 -> H2O + MNXM355 | cytosol_2 | - | HLX44_RS05330 | -
MNXR188509_c2 | H2O + MNXM355 -> MNXM9 + MNXM1101283 | cytosol_2 | - | HLX44_RS19035 or HLX44_RS06845 or HLX44_RS16675 | -
MNXR146182_c2 | MNXM9 + MNXM935 -> MNXM732487 + MNXM1108138 | cytosol_2 | - | HLX44_RS05170 and HLX44_RS15835 | -
MNXR146182_c2_r | MNXM732487 + MNXM1108138 -> MNXM9 + MNXM935 | cytosol_2 | - | HLX44_RS21040 | -
MNXR153408_c2 | MNXM9 + MNXM492 -> MNXM1108138 + MNXM158 | cytosol_2 | - | HLX44_RS11560 | -
MNXR153408_c2_r | MNXM1108138 + MNXM158 -> MNXM9 + MNXM492 | cytosol_2 | - | HLX44_RS01570 | -
MNXR103226_c2_r | MNXM9 + MNXM1365 -> MNXM73 + MNXM1265 | cytosol_2 | - | HLX44_RS03940 | -
MNXR103226_c2 | MNXM73 + MNXM1265 -> MNXM9 + MNXM1365 | cytosol_2 | - | HLX44_RS11580 | -
MNXR96709_c2 | MNXM1365 -> MNXM9 + MNXM337 | cytosol_2 | - | HLX44_RS17230 | -
MNXR95843_c2 | MNXM37 + MNXM337 -> MNXM1 + MNXM741173 + MNXM23 + MNXM188 | cytosol_2 | - | HLX44_RS08870 | -
MNXR151354_c2_r | MNXM1 + MNXM1105999 + MNXM731834 -> H2O + MNXM1104008 | cytosol_2 | - | HLX44_RS15790 | -
MNXR151354_c2 | H2O + MNXM1104008 -> MNXM1 + MNXM1105999 + MNXM731834 | cytosol_2 | - | HLX44_RS16870 and HLX44_RS00445 | -
MNXR135864_c2_r | 2 MNXM1 + MNXM66 + MNXM900 -> H2O + MNXM5464 | cytosol_2 | - | HLX44_RS11375 and HLX44_RS23325 and HLX44_RS09700 and HLX44_RS03520 and HLX44_RS14280 | -
MNXR135864_c2 | H2O + MNXM5464 -> 2 MNXM1 + MNXM66 + MNXM900 | cytosol_2 | - | (HLX44_RS04610 and HLX44_RS19685) or (HLX44_RS19680 and HLX44_RS04615 and HLX44_RS19675 and HLX44_RS04620) or (HLX44_RS06145 and HLX44_RS17905) | -
MNXR107151_c2_r | MNXM1 + MNXM738702 + MNXM475 -> MNXM5 + MNXM732052 | cytosol_2 | - | (HLX44_RS13920 and HLX44_RS13925) or (HLX44_RS05415 and HLX44_RS14795) | -
MNXR134919_c2_r | MNXM5 + MNXM9654 -> MNXM1 + MNXM738702 + MNXM9656 | cytosol_2 | - | HLX44_RS15140 | -
MNXR136196_c2_r | MNXM1 + MNXM733032 + MNXM8674 -> MNXM12742 + MNXM5258 | cytosol_2 | - | HLX44_RS14155 and HLX44_RS00945 | -
MNXR136196_c2 | MNXM12742 + MNXM5258 -> MNXM1 + MNXM733032 + MNXM8674 | cytosol_2 | - | HLX44_RS21040 | -
MNXR188454_c2_r | MNXM1 + MNXM1102376 -> H2O + MNXM511 | cytosol_2 | - | HLX44_RS19470 | -
MNXR153595_c2 | H2O + MNXM511 -> MNXM1 + MNXM1091982 | cytosol_2 | - | HLX44_RS07475 | -
MNXR153621_c2 | MNXM3 + MNXM1091982 -> MNXM9 + MNXM40333 + MNXM511 | cytosol_2 | - | HLX44_RS10015 | -
MNXR101939_c2_r | MNXM40333 + MNXM360 -> MNXM3 + MNXM411 | cytosol_2 | - | HLX44_RS02735 | -
MNXR146759_c2 | MNXM3 + MNXM731281 -> MNXM1 + MNXM40333 + MNXM186 | cytosol_2 | - | HLX44_RS10020 | -
MNXR103434_c2_r | MNXM186 -> MNXM901 | cytosol_2 | - | HLX44_RS06795 | -
MNXR103434_c2 | MNXM901 -> MNXM186 | cytosol_2 | - | HLX44_RS14320 | -
MNXR135848_c2_r | MNXM1 + MNXM734941 + MNXM314 -> H2O + MNXM6598 | cytosol_2 | - | HLX44_RS13435 | -
MNXR135848_c2 | H2O + MNXM6598 -> MNXM1 + MNXM734941 + MNXM314 | cytosol_2 | - | HLX44_RS08870 | -
MNXR100878_c2_r | MNXM1 + MNXM10 + MNXM1602 -> MNXM8 + MNXM741109 | cytosol_2 | - | HLX44_RS11440 and HLX44_RS05975 | -
MNXR100827_c2 | MNXM741109 -> H2O + MNXM1706 | cytosol_2 | - | HLX44_RS03785 and HLX44_RS13355 | -
MNXR100827_c2_r | H2O + MNXM1706 -> MNXM741109 | cytosol_2 | - | HLX44_RS19360 | -
MNXR100878_c2 | MNXM8 + MNXM741109 -> MNXM1 + MNXM10 + MNXM1602 | cytosol_2 | - | HLX44_RS21890 | -
MNXR101008_c2_r | MNXM1 + MNXM10 + MNXM310 -> MNXM8 + MNXM909 | cytosol_2 | - | HLX44_RS14975 and HLX44_RS16325 | -
MNXR147168_c2 | MNXM8 + H2O + MNXM735455 -> 2 MNXM1 + MNXM10 + MNXM1107769 | cytosol_2 | - | HLX44_RS02475 | -
MNXR146500_c2_r | MNXM1 + MNXM10 + MNXM728348 -> MNXM8 + MNXM2011 | cytosol_2 | - | HLX44_RS07940 and HLX44_RS05140 | -
MNXR146500_c2 | MNXM8 + MNXM2011 -> MNXM1 + MNXM10 + MNXM728348 | cytosol_2 | - | HLX44_RS11395 and HLX44_RS10885 and HLX44_RS11525 and HLX44_RS04635 and HLX44_RS02040 | -
MNXR154530_c2_r | MNXM1 + MNXM10 + MNXM729302 + MNXM23 -> MNXM8 + H2O + MNXM1105732 | cytosol_2 | - | HLX44_RS13430 | -
MNXR123346_c2_r | MNXM29 + MNXM1105732 -> H2O + MNXM15783 | cytosol_2 | - | HLX44_RS05330 | -
MNXR123346_c2 | H2O + MNXM15783 -> MNXM29 + MNXM1105732 | cytosol_2 | - | HLX44_RS03895 | -
MNXR137144_c2_r | MNXM142 + MNXM1105732 -> H2O + MNXM8264 | cytosol_2 | - | HLX44_RS04370 | -
MNXR137144_c2 | H2O + MNXM8264 -> MNXM142 + MNXM1105732 | cytosol_2 | - | HLX44_RS21300 | -
MNXR104504_c2_r | MNXM392 + MNXM1105732 -> MNXM737787 + MNXM23 | cytosol_2 | - | HLX44_RS07790 or HLX44_RS05330 | -
MNXR97364_c2_r | MNXM77 + MNXM23 -> MNXM73 + MNXM460 | cytosol_2 | - | HLX44_RS16660 | -
MNXR111106_c2 | MNXM73 + MNXM726339 -> MNXM1348 | cytosol_2 | - | HLX44_RS05440 | -
MNXR97218_c2 | H2O + MNXM73 + MNXM258 -> MNXM9 + MNXM1219 | cytosol_2 | - | HLX44_RS16815 | -
MNXR153354_c2 | MNXM1219 -> MNXM9 + MNXM736874 | cytosol_2 | - | HLX44_RS18185 and HLX44_RS01235 | -
MNXR153359_c2 | MNXM736874 -> H2O + MNXM611 | cytosol_2 | - | HLX44_RS07855 | -
MNXR97932_c2_r | H2O + MNXM73 -> MNXM275 | cytosol_2 | - | - | -
MNXR102547_c2 | MNXM275 -> MNXM727604 | cytosol_2 | - | (HLX44_RS17870 and HLX44_RS02070) or (HLX44_RS17870 and HLX44_RS02070) | -
MNXR102527_c2 | MNXM8 + MNXM727604 -> MNXM1 + MNXM10 + MNXM541 | cytosol_2 | - | HLX44_RS16485 or (HLX44_RS16490 and HLX44_RS11575) or (HLX44_RS16495 and HLX44_RS11565) or HLX44_RS11570 | -
MNXR150554_c2_r | MNXM1 + MNXM10 + MNXM1104266 + MNXM75 -> MNXM8 + MNXM727276 + MNXM1137655 | cytosol_2 | - | HLX44_RS18430 | -
MNXR134815_c2 | MNXM3 + MNXM727276 + MNXM3990 -> MNXM11 + MNXM728294 + MNXM5743 | cytosol_2 | - | HLX44_RS20545 | -
MNXR134820_c2 | MNXM3 + MNXM727276 + MNXM734130 -> MNXM11 + MNXM728294 + MNXM5741 | cytosol_2 | - | HLX44_RS00620 and HLX44_RS01675 | -
MNXR96667_c2 | MNXM3 + MNXM727276 + MNXM2555 -> MNXM1 + MNXM11 + MNXM728294 + MNXM727687 | cytosol_2 | - | HLX44_RS18080 | -
MNXR135847_c2_r | MNXM1 + MNXM734941 + MNXM402 -> H2O + MNXM147670 | cytosol_2 | - | HLX44_RS21630 and HLX44_RS06865 | -
MNXR135847_c2 | H2O + MNXM147670 -> MNXM1 + MNXM734941 + MNXM402 | cytosol_2 | - | HLX44_RS16165 and HLX44_RS16160 and HLX44_RS16155 | -
MNXR100086_c2_r | MNXM1 + MNXM20 + MNXM738702 + MNXM729302 -> H2O + MNXM741173 + MNXM5 | cytosol_2 | - | HLX44_RS06725 | -
MNXR134927_c2_r | MNXM5 + MNXM9699 -> MNXM1 + MNXM738702 + MNXM9701 | cytosol_2 | - | HLX44_RS12015 and HLX44_RS18880 and HLX44_RS09725 and HLX44_RS10170 and HLX44_RS03230 | -
MNXR100734_c2_r | MNXM1 + MNXM738702 + MNXM361 -> MNXM5 + MNXM353 | cytosol_2 | - | HLX44_RS19595 | -
MNXR188241_c2 | MNXM1104774 + MNXM353 -> MNXM727276 + MNXM820 | cytosol_2 | - | HLX44_RS21025 | -
MNXR190231_c2 | MNXM3 + MNXM727276 + MNXM236 -> MNXM1 + MNXM11 + MNXM728294 + MNXM1104352 | cytosol_2 | - | HLX44_RS10335 | -
MNXR107039_c2_r | MNXM1 + MNXM738702 + MNXM728418 -> MNXM5 + MNXM1105026 | cytosol_2 | - | HLX44_RS13615 | -
MNXR134873_c2_r | MNXM5 + MNXM9682 -> MNXM1 + MNXM738702 + MNXM9684 | cytosol_2 | - | HLX44_RS18855 | -
MNXR136195_c2_r | MNXM1 + MNXM733032 + MNXM8675 -> MNXM5258 + MNXM7696 | cytosol_2 | - | HLX44_RS08870 | -
MNXR136195_c2 | MNXM5258 + MNXM7696 -> MNXM1 + MNXM733032 + MNXM8675 | cytosol_2 | - | HLX44_RS22860 | -
MNXR97424_c2_r | MNXM1 + MNXM10 + MNXM235 -> MNXM8 + MNXM252 | cytosol_2 | - | HLX44_RS01260 | -
MNXR97424_c2 | MNXM8 + MNXM252 -> MNXM1 + MNXM10 + MNXM235 | cytosol_2 | - | HLX44_RS08870 | -
MNXR145528_c2_r | MNXM1 + MNXM10 + MNXM731183 -> MNXM8 + MNXM1045 | cytosol_2 | - | HLX44_RS09675 | -
MNXR145528_c2 | MNXM8 + MNXM1045 -> MNXM1 + MNXM10 + MNXM731183 | cytosol_2 | - | HLX44_RS13595 and HLX44_RS13585 and HLX44_RS13590 | -
MNXR188253_c2_r | MNXM1 + MNXM10 + MNXM1104385 -> MNXM8 + H2O + MNXM1101868 | cytosol_2 | - | HLX44_RS07935 | -
MNXR101008_c2 | MNXM8 + MNXM909 -> MNXM1 + MNXM10 + MNXM310 | cytosol_2 | - | HLX44_RS19360 | -
MNXR102527_c2_r | MNXM1 + MNXM10 + MNXM541 -> MNXM8 + MNXM727604 | cytosol_2 | - | HLX44_RS08870 | -
MNXR102547_c2_r | MNXM727604 -> MNXM275 | cytosol_2 | - | HLX44_RS17875 and HLX44_RS10715 and HLX44_RS15390 and HLX44_RS11815 | -
MNXR97932_c2 | MNXM275 -> H2O + MNXM73 | cytosol_2 | - | (HLX44_RS18130 and HLX44_RS09270) or HLX44_RS07955 | -
MNXR97145_c2_r | MNXM1 + MNXM73 + MNXM735047 -> MNXM23 + MNXM286 | cytosol_2 | - | HLX44_RS03590 | -
MNXR190882_c2 | MNXM1104207 + MNXM286 -> MNXM1 + MNXM1103302 + MNXM735047 | cytosol_2 | - | HLX44_RS12935 | -
MNXR136291_c2_r | 24 MNXM1 + 24 MNXM1103302 + MNXM5794 -> 24 MNXM740148 + MNXM6244 | cytosol_2 | - | HLX44_RS07275 | -
MNXR136291_c2 | 24 MNXM740148 + MNXM6244 -> 24 MNXM1 + 24 MNXM1103302 + MNXM5794 | cytosol_2 | - | HLX44_RS21040 | -
MNXR190904_c2_r | MNXM1 + MNXM1103302 + MNXM436 -> MNXM1104207 + MNXM344 | cytosol_2 | - | HLX44_RS06395 | -
MNXR190904_c2 | MNXM1104207 + MNXM344 -> MNXM1 + MNXM1103302 + MNXM436 | cytosol_2 | - | HLX44_RS08620 or HLX44_RS13540 | -
MNXR136256_c2_r | MNXM1103302 + MNXM11358 -> MNXM66 + MNXM8377 | cytosol_2 | - | HLX44_RS09770 | -
MNXR145993_c2 | MNXM66 + MNXM736454 -> MNXM1103302 + MNXM739999 | cytosol_2 | - | HLX44_RS16630 | -
MNXR135938_c2_r | MNXM1103302 + MNXM5272 -> MNXM66 + MNXM736330 | cytosol_2 | - | HLX44_RS17235 | -
MNXR135939_c2 | MNXM66 + MNXM736327 -> MNXM1103302 + MNXM5271 | cytosol_2 | - | HLX44_RS06725 | -
MNXR136255_c2_r | MNXM1103302 + MNXM11392 -> MNXM66 + MNXM8379 | cytosol_2 | - | HLX44_RS08265 | -
MNXR153689_c2 | MNXM66 + MNXM1103718 -> MNXM11 + MNXM740148 | cytosol_2 | - | HLX44_RS07940 and HLX44_RS05140 | -
MNXR136286_c2 | 24 MNXM740148 + MNXM6246 -> 24 MNXM1 + 24 MNXM1103302 + MNXM5827 | cytosol_2 | - | HLX44_RS15065 | -
MNXR136286_c2_r | 24 MNXM1 + 24 MNXM1103302 + MNXM5827 -> 24 MNXM740148 + MNXM6246 | cytosol_2 | - | HLX44_RS05170 and HLX44_RS15835 | -
MNXR136194_c2 | 45 MNXM740148 + MNXM2843 -> 45 MNXM1 + 45 MNXM1103302 + MNXM7696 | cytosol_2 | - | (HLX44_RS14585 and HLX44_RS01985) or HLX44_RS03035 | -
MNXR136194_c2_r | 45 MNXM1 + 45 MNXM1103302 + MNXM7696 -> 45 MNXM740148 + MNXM2843 | cytosol_2 | - | - | -
MNXR136285_c2 | 24 MNXM740148 + MNXM6247 -> 24 MNXM1 + 24 MNXM1103302 + MNXM5882 | cytosol_2 | - | HLX44_RS09675 | -
MNXR136285_c2_r | 24 MNXM1 + 24 MNXM1103302 + MNXM5882 -> 24 MNXM740148 + MNXM6247 | cytosol_2 | - | HLX44_RS05330 | -
MNXR136257_c2_r | MNXM1103302 + MNXM11398 -> MNXM66 + MNXM8382 | cytosol_2 | - | HLX44_RS00800 | -
MNXR136256_c2 | MNXM66 + MNXM8377 -> MNXM1103302 + MNXM11358 | cytosol_2 | - | HLX44_RS14660 and HLX44_RS00165 and HLX44_RS21210 and HLX44_RS01520 and HLX44_RS00615 and HLX44_RS06335 and HLX44_RS01670 | -
MNXR188649_c2_r | MNXM1103302 + MNXM5266 -> MNXM66 + MNXM4507 | cytosol_2 | - | HLX44_RS13775 | -
MNXR135985_c2 | MNXM737787 + MNXM4507 -> 2 MNXM1 + MNXM1103302 + MNXM92575 | cytosol_2 | - | HLX44_RS13435 | -
MNXR145991_c2_r | MNXM1103302 + MNXM739996 -> MNXM66 + MNXM736318 | cytosol_2 | - | HLX44_RS01140 | -
MNXR135938_c2 | MNXM66 + MNXM736330 -> MNXM1103302 + MNXM5272 | cytosol_2 | - | HLX44_RS03590 | -
MNXR136255_c2 | MNXM66 + MNXM8379 -> MNXM1103302 + MNXM11392 | cytosol_2 | - | HLX44_RS18835 and HLX44_RS18840 | -
MNXR136257_c2 | MNXM66 + MNXM8382 -> MNXM1103302 + MNXM11398 | cytosol_2 | - | (HLX44_RS16750 and HLX44_RS08695 and HLX44_RS16885) or (HLX44_RS18660 and HLX44_RS11180) | -
MNXR188649_c2 | MNXM66 + MNXM4507 -> MNXM1103302 + MNXM5266 | cytosol_2 | - | HLX44_RS18280 | -
MNXR145991_c2 | MNXM66 + MNXM736318 -> MNXM1103302 + MNXM739996 | cytosol_2 | - | HLX44_RS02270 | -
MNXR101163_c2_r | 2 MNXM1 + MNXM66 + MNXM314 -> H2O + MNXM5491 | cytosol_2 | - | HLX44_RS18745 | -
MNXR101163_c2 | H2O + MNXM5491 -> 2 MNXM1 + MNXM66 + MNXM314 | cytosol_2 | - | HLX44_RS06465 | -
MNXR153595_c2_r | MNXM1 + MNXM1091982 -> H2O + MNXM511 | cytosol_2 | - | HLX44_RS16530 | -
MNXR188456_c2_r | MNXM738702 + MNXM511 -> MNXM5 + MNXM1102150 | cytosol_2 | - | HLX44_RS09770 | -
MNXR134877_c2_r | MNXM5 + MNXM9698 -> MNXM1 + MNXM738702 + MNXM9700 | cytosol_2 | - | HLX44_RS06395 | -
MNXR109775_c2_r | 2 MNXM1 + 2 MNXM738702 + MNXM730645 -> 2 MNXM5 + MNXM3664 + MNXM741 | cytosol_2 | - | HLX44_RS19035 or HLX44_RS06845 or HLX44_RS16675 | -
MNXR134894_c2_r | MNXM5 + MNXM9670 -> MNXM1 + MNXM738702 + MNXM9671 | cytosol_2 | - | HLX44_RS05170 and HLX44_RS15835 | -
MNXR145118_c2_r | MNXM1 + MNXM737787 + MNXM66 -> H2O + MNXM741695 | cytosol_2 | - | HLX44_RS15905 and HLX44_RS20025 | -
MNXR145118_c2 | H2O + MNXM741695 -> MNXM1 + MNXM737787 + MNXM66 | cytosol_2 | - | HLX44_RS09770 | -
MNXR135849_c2_r | MNXM1 + MNXM734941 + MNXM83847 -> H2O + MNXM147672 | cytosol_2 | - | HLX44_RS15140 | -
MNXR135849_c2 | H2O + MNXM147672 -> MNXM1 + MNXM734941 + MNXM83847 | cytosol_2 | - | HLX44_RS12845 | -
MNXR97779_c2_r | MNXM1 + MNXM738702 + MNXM959 -> MNXM5 + MNXM593 | cytosol_2 | - | HLX44_RS10695 | -
MNXR134902_c2_r | MNXM5 + MNXM9706 -> MNXM1 + MNXM738702 + MNXM9707 | cytosol_2 | - | HLX44_RS12665 | -
MNXR100699_c2_r | 2 MNXM1 + MNXM738702 + MNXM848 -> MNXM5 + MNXM736064 | cytosol_2 | - | HLX44_RS11250 | -
MNXR134869_c2_r | MNXM5 + MNXM9653 -> MNXM1 + MNXM738702 + MNXM9655 | cytosol_2 | - | HLX44_RS09780 and HLX44_RS09775 | -
MNXR103402_c2_r | MNXM1 + MNXM10 + MNXM114087 -> MNXM8 + MNXM142 | cytosol_2 | - | HLX44_RS00620 and HLX44_RS01675 | -
MNXR103402_c2 | MNXM8 + MNXM142 -> MNXM1 + MNXM10 + MNXM114087 | cytosol_2 | - | HLX44_RS08350 | -
MNXR188205_c2_r | MNXM1 + MNXM10 + MNXM1104695 -> MNXM8 + MNXM1104711 | cytosol_2 | - | HLX44_RS10295 | -
MNXR153439_c2 | MNXM1104711 -> H2O + MNXM1104661 | cytosol_2 | - | HLX44_RS10295 | -
MNXR153439_c2_r | H2O + MNXM1104661 -> MNXM1104711 | cytosol_2 | - | HLX44_RS09355 | -
MNXR188205_c2 | MNXM8 + MNXM1104711 -> MNXM1 + MNXM10 + MNXM1104695 | cytosol_2 | - | HLX44_RS00800 | -
MNXR100325_c2_r | MNXM1 + MNXM392 + MNXM10 -> MNXM8 + MNXM732052 | cytosol_2 | - | HLX44_RS15985 or HLX44_RS09075 or (HLX44_RS09075 and HLX44_RS15985) or HLX44_RS15985 | -
MNXR113581_c2 | MNXM8 + MNXM734080 -> MNXM13 + MNXM10 + MNXM145 | cytosol_2 | - | HLX44_RS06400 | -
MNXR102303_c2_r | 2 MNXM1 + MNXM10 + MNXM1105060 -> MNXM8 + MNXM114 | cytosol_2 | - | HLX44_RS11560 | -